One subsystem of CH8-bin.7 (IdunBurgos/Enrichment_cultures_GEM_analysis), a genome-scale metabolic model of an organism or community that the file does not name: 3 reactions and 2 genes.
The model file names no subsystems; reactions are grouped by the subsystem or pathway that their identifiers have in BiGG, VMH, KEGG or MetaCyc, so a group may be only a fragment of its pathway.

1. Aldose 1-epimerase, EC 5.1.3.3
   Alpha D-glucose <-> D-Glucose  (cytosol)
   Genes: gene220

2. Phosphoglycolate phosphatase
   2-Phosphoglycolate + H2O -> Glycolate + Phosphate  (cytosol)
   Genes: gene596

3. Ribokinase reversible
   ATP + D-Ribose -> ADP + Alpha-D-Ribose 5-phosphate + H+  (cytosol)

Genes: gene220, gene596

Subsystem: Carbohydrate Metabolism